One subsystem of Path2Models BMID000000140686, a genome-scale metabolic model of Arcobacter sp. L: 3 reactions and 1 gene.
The model assigns no subsystems; reactions are grouped by the KEGG pathway of their KEGG reaction, so a group may be only a fragment of its pathway. Arrows are two-way because the pipeline did not curate directions.

1. L-Valine:2-oxoglutarate aminotransferase, EC 2.6.1.42, 2.6.1.6
   3-methyl-2-oxobutanoate + L-glutamate <=> L-valine zwitterion + 2-oxoglutarate  (intracellular)
   Genes: ABLL_0214

2. L-Isoleucine:2-oxoglutarate aminotransferase, EC 2.6.1.42, 2.6.1.67
   2-oxoglutarate + L-isoleucine zwitterion <=> (S)-3-methyl-2-oxovalerate + L-glutamate  (intracellular)
   Genes: ABLL_0214

3. L-Leucine:2-oxoglutarate aminotransferase, EC 2.6.1.42, 2.6.1.6, 2.6.1.67
   4-methyl-2-oxopentanoate + L-glutamate <=> L-leucine zwitterion + 2-oxoglutarate  (intracellular)
   Genes: ABLL_0214

Subsystem: Glucosinolate biosynthesis